AGORA2 Staphylococcus aureus subsp aureus TW20: Valine, leucine, and isoleucine metabolism
Organism: Staphylococcus aureus subsp aureus TW20
34 reactions and 26 genes.

reaction | equation | compartment | EC | gene rule | PMID
2MEBCOADH: (S)-2-methylbutanoyl-CoA:enzyme N6-(dihydrolipoyl)lysine S-(2-methylbutanoyl)transferase | 2-methylbutanoyl-CoA(4-) + dihydrolipoamide <=> S-(2-Methylbutanoyl)-dihydrolipoamide + CoA | cytosol | 2.3.1.168 | SATW20_RS08165 | -
3MEBCOADH: 3-methylbutanoyl-CoA:enzyme N6-(dihydrolipoyl)lysine | dihydrolipoamide + Isovaleryl-CoA <=> S-(2-Methylbutanoyl)-dihydrolipoamide + CoA | cytosol | 2.3.1.168 | SATW20_RS08165 | -
LPAMMBT2 | 2-Methyl-1-hydroxybutyl-TPP + lipoamide <=> S-(2-Methylbutanoyl)-dihydrolipoamide + Thiamine diphosphate | cytosol | 1.2.4.4 | SATW20_RS08170 and SATW20_RS08175 | -
3MOBDC2: Branched-chain alpha-keto acid dehydrogenase, E1 component, beta subunit (EC 1.2.4.4) | 3-methyl-2-oxobutanoate + H+ + Thiamine diphosphate => 2-Methyl-1-hydroxypropyl-TPP + CO2 | cytosol | 1.2.4.4 | SATW20_RS08170 and SATW20_RS08175 | -
LPAMMPT | 2-Methyl-1-hydroxypropyl-TPP + lipoamide <=> S-(2-Methylpropanoyl)-dihydrolipoamide + Thiamine diphosphate | cytosol | 1.2.4.4 | SATW20_RS08170 and SATW20_RS08175 | -
DHLCOALT: 2-methylpropanoyl-coa[c]:enzyme N6-(dihydrolipoyl)lysine | dihydrolipoamide + isobutyryl-CoA(4-) <=> S-(2-Methylpropanoyl)-dihydrolipoamide + CoA | cytosol | 2.3.1.168 | SATW20_RS08165 | -
3MOPDC2: 3 methyl 2 oxopentanoate decarboxylase | 3-methyl-2-oxopentanoate + H+ + Thiamine diphosphate => 2-Methyl-1-hydroxybutyl-TPP + CO2 | cytosol | 1.2.4.4 | SATW20_RS08175 and SATW20_RS08170 | -
4MOPDC2: 4-methyl-2-oxopentanoate decarboxylase | 4-methyl-2-oxopentanoate + H+ + Thiamine diphosphate => 3-Methyl-1-hydroxybutyl-TPP + CO2 | cytosol | 1.2.4.4 | SATW20_RS08175 and SATW20_RS08170 | -
LPAMMBT | 3-Methyl-1-hydroxybutyl-TPP + lipoamide <=> S-(3-Methylbutanoyl)-dihydrolipoamide + Thiamine diphosphate | cytosol | 1.2.4.4 | SATW20_RS08170 and SATW20_RS08175 | -
ACHBPL: (S)-2-Aceto-2-hydroxybutanoate pyruvate-lyase (carboxylating) | 2-Oxobutanoate + Hydroxy ethyl Thiamin diphosphate <=> (S)-2-Aceto-2-hydroxybutanoate + Thiamine diphosphate | cytosol | 2.2.1.6 | 663951.4.2328_6.peg or 663951.4.2329_7.peg | -
2AHBUTI: (S)-2-Aceto-2-hydroxybutanoate isomerase | (S)-2-Aceto-2-hydroxybutanoate <=> (R)-3-Hydroxy-3-methyl-2-oxopentanoate | cytosol | 1.1.1.86, 5.4.99.3 | SATW20_RS11960 | -
23DHMPO: (R)-2,3-Dihydroxy-3-methylpentanoate:NADP+ oxidoreductase | (R)-2,3-Dihydroxy-3-methylpentanoate + NADP+ <=> (R)-3-Hydroxy-3-methyl-2-oxopentanoate + H+ + NADPH | cytosol | 1.1.1.86 | SATW20_RS11960 | -
KARA2: ketol-acid reductoisomerase (2-Acetolactate) | (S)-2-Aceto-2-hydroxybutanoate + H+ + NADPH <=> (R)-2,3-Dihydroxy-3-methylpentanoate + NADP+ | cytosol | 1.1.1.86 | 663951.4.2331.peg | -
DHAD2: Dihydroxy-acid dehydratase (2,3-dihydroxy-3-methylpentanoate) | (R)-2,3-Dihydroxy-3-methylpentanoate => 3-methyl-2-oxopentanoate + H2O | cytosol | 4.2.1.9 | 663951.4.2327.peg | -
ILETA: Isoleucine Transaminase | 2-Oxoglutarate + L-isoleucine <=> 3-methyl-2-oxopentanoate + L-glutamate | cytosol | 2.6.1.42 | 663951.4.654_18.peg | -
LEUTA: Leucine Transaminase | 2-Oxoglutarate + L-leucine <=> 4-methyl-2-oxopentanoate + L-glutamate | cytosol | 2.6.1.42, 2.6.1.6, 2.6.1.67 | 663951.4.654_18.peg | -
VALTA: Valine Transaminase | 2-Oxoglutarate + L-valine <=> 3-methyl-2-oxobutanoate + L-glutamate | cytosol | 2.6.1.42, 2.6.1.6 | 663951.4.654_18.peg | -
3MOBS: 3-methyl-2-oxobutanoate synthase | 3-Carboxy-3-hydroxy-4-methylpentanoate + CoA + H+ <=> 3-methyl-2-oxobutanoate + Acetyl-CoA + H2O | cytosol | 2.3.3.13, 4.1.3.12 | 663951.4.2332.peg | -
ACLS_a: pyruvatethiamin diphosphate acetaldehydetransferase | H+ + Pyruvate + Thiamine diphosphate => CO2 + Hydroxy ethyl Thiamin diphosphate | cytosol | 2.2.1.6 | SATW20_RS01015 or (SATW20_RS11950 and SATW20_RS11955) or SATW20_RS12850 or (SATW20_RS05840 and SATW20_RS05845) | -
ACLS_b: 2-Acetolactate pyruvate-lyase (carboxylating) | (S)-2-Acetolactate + Thiamine diphosphate <=> Hydroxy ethyl Thiamin diphosphate + Pyruvate | cytosol | 2.2.1.6 | 663951.4.2328_6.peg or 663951.4.2329_7.peg | -
LPAMS: Lipoamide synthase | S-Acetyldihydrolipoamide + Thiamine diphosphate => Hydroxy ethyl Thiamin diphosphate + lipoamide | cytosol | 1.2.4.1 | SATW20_RS05840 and SATW20_RS05845 | -
ACOAD20: (S)-2-methylbutanoyl-CoA:oxygen 2,3-oxidoreductase | 2 2-methylbutanoyl-CoA(4-) + O2 => 2 2-methylcrotonoyl-CoA(4-) + 2 H2O | cytosol | 1.3.8.1 | SATW20_RS13255 or SATW20_RS00950 | -
ACOADH2: acyl-CoA dehydrogenase (Isobutiryl-CoA) | 2 isobutyryl-CoA(4-) + O2 => 2 2-Methylprop-2-enoyl-CoA + 2 H2O | cytosol | 1.3.8.1 | SATW20_RS00950 | -
DHAD1: dihydroxy-acid dehydratase (2,3-dihydroxy-3-methylbutanoate) | (R)-2,3-Dihydroxy-3-methylbutanoate => 3-methyl-2-oxobutanoate + H2O | cytosol | 4.2.1.9 | 663951.4.2327.peg | -
HIBD: 3 hydroxyisobutyrate dehydrogenase | 3-hydroxy-2-methylpropanoate + NAD+ => 2-methyl-3-oxopropanoate + H+ + NADH | cytosol | 1.1.1.31 | SATW20_RS01205 or SATW20_RS13585 | -
IPMD2: (2R,3S)-3-methylmalate:NAD+ oxidoreductase | D-erythro-3-Methylmalate + NAD+ => 2-Oxobutanoate + CO2 + NADH | cytosol | - | 663951.4.2333.peg | -
IPMDr: 3-isopropylmalate dehydrogenase (EC 1.1.1.85) | 3-Carboxy-2-hydroxy-4-methylpentanoate + NAD+ <=> 3-Carboxy-4-methyl-2-oxopentanoate + H+ + NADH | cytosol | 1.1.1.85 | 663951.4.2333.peg | -
OMCDC: 2-Oxo-4-methyl-3-carboxypentanoate decarboxylation | 3-Carboxy-4-methyl-2-oxopentanoate + H+ => 4-methyl-2-oxopentanoate + CO2 | cytosol | 1.1.1.85 | - | -
IPPMIa: 3-isopropylmalate dehydratase | 3-Carboxy-2-hydroxy-4-methylpentanoate <=> 2-Isopropylmaleate + H2O | cytosol | 4.2.1.33 | 663951.4.2334_15.peg or 663951.4.2335_16.peg | -
IPPMIb: 2-isopropylmalate hydratase | 2-Isopropylmaleate + H2O <=> 3-Carboxy-3-hydroxy-4-methylpentanoate | cytosol | 4.2.1.33 | 663951.4.2334_15.peg or 663951.4.2335_16.peg | -
KARA1: ketol-acid reductoisomerase (2,3-dihydroxy-3-methylbutanoate) | (R)-2,3-Dihydroxy-3-methylbutanoate + NADP+ <=> (S)-2-Acetolactate + H+ + NADPH | cytosol | 1.1.1.86 | 663951.4.2331.peg | -
ALACI: (S)-2-Acetolactate isomerase | (S)-2-Acetolactate <=> 2-Oxo-3-hydroxyisovalerate | cytosol | 5.4.99.3, 1.1.1.86 | 663951.4.2331.peg | -
KARA3: ketol-acid reductoisomerase (2,3-dihydroxy-3-methylbutanoate) | (R)-2,3-Dihydroxy-3-methylbutanoate + NADP+ <=> 2-Oxo-3-hydroxyisovalerate + H+ + NADPH | cytosol | 1.1.1.86 | 663951.4.2331.peg | -
MACCOAT: 2-Methylacetyl-CoA thiolase | 2-methylacetoacetyl-CoA(4-) + CoA => Acetyl-CoA + Propanoyl-CoA | cytosol | 2.3.1.16 | SATW20_RS03445 or SATW20_RS01200 or SATW20_RS02205 | -